Pentose and glucuronate interconversions in Aliivibrio salmonicida
Subsystem of Aliivibrio_salmonicida_A_A32_bc76__testmultiplegenomes_RAST_fbamodel_SEED_model (TheMEMOLab/SalmonMicrobialGenomeAtlas_SMGA), a genome-scale metabolic model of Aliivibrio salmonicida. It holds 7 reactions and 6 genes.
The model file names no subsystems; reactions are grouped by the subsystem or pathway that their identifiers have in BiGG, VMH, KEGG or MetaCyc, so a group may be only a fragment of its pathway.

reaction | equation | compartment | EC | gene rule | PMID
rxn00213_c0: UTP:alpha-D-glucose-1-phosphate uridylyltransferase | UTP + Glucose-1-phosphate → PPi + UDP-glucose | cytosol_0 | 2.7.7.9 | Aliivibrio_salmonicida_A_A32_bc76__testmultiplegenomes.RAST.CDS.323 | -
rxn00211_c0: UDP glucose NAD plus 6 oxidoreductase | H2O + 2 NAD + UDP-glucose ⇌ 2 NADH + 3 H+ + UDPglucuronate | cytosol_0 | 1.1.1.22 | Aliivibrio_salmonicida_A_A32_bc76__testmultiplegenomes.RAST.CDS.164 or Aliivibrio_salmonicida_A_A32_bc76__testmultiplegenomes.RAST.CDS.166 | -
rxn01457_c0: D Galacturonate aldose ketose isomerase | D-Galacturonate ⇌ D-Tagaturonate | cytosol_0 | 5.3.1.12 | Aliivibrio_salmonicida_A_A32_bc76__testmultiplegenomes.RAST.CDS.3261 | -
rxn15293_c0: D-Galacturonate aldose-ketose-isomerase | galacturonate ⇌ D-Tagaturonate | cytosol_0 | 5.3.1.12 | Aliivibrio_salmonicida_A_A32_bc76__testmultiplegenomes.RAST.CDS.3261 | -
rxn01775_c0: D-Mannonate:NAD+ 5-oxidoreductase | NAD + D-Mannonate ⇌ NADH + H+ + D-Fructuronate | cytosol_0 | 1.1.1.57 | Aliivibrio_salmonicida_A_A32_bc76__testmultiplegenomes.RAST.CDS.4073 | -
rxn01080_c0: D glucuronate aldose ketose isomerase | Glucuronate ⇌ D-Fructuronate | cytosol_0 | 5.3.1.12 | Aliivibrio_salmonicida_A_A32_bc76__testmultiplegenomes.RAST.CDS.3261 | -
rxn03885_c0: D-mannonate hydro-lyase | D-Mannonate → H2O + 2-keto-3-deoxygluconate | cytosol_0 | 4.2.1.8 | Aliivibrio_salmonicida_A_A32_bc76__testmultiplegenomes.RAST.CDS.4071 | -

Genes: Aliivibrio_salmonicida_A_A32_bc76__testmultiplegenomes.RAST.CDS.164, Aliivibrio_salmonicida_A_A32_bc76__testmultiplegenomes.RAST.CDS.166, Aliivibrio_salmonicida_A_A32_bc76__testmultiplegenomes.RAST.CDS.323, Aliivibrio_salmonicida_A_A32_bc76__testmultiplegenomes.RAST.CDS.3261, Aliivibrio_salmonicida_A_A32_bc76__testmultiplegenomes.RAST.CDS.4073, Aliivibrio_salmonicida_A_A32_bc76__testmultiplegenomes.RAST.CDS.4071